# Cysteine and methionine metabolism - Acetobacter pasteurianus IFO 3283-01
KEGG pathway apt00270
Organism: Acetobacter pasteurianus IFO 3283-01 (Prokaryotes > Bacteria > Alphaproteobacteria > Acetobacter)
Derived from the reference map by orthology, which does not show that the pathway is active here.
Class: Metabolism > Amino acid metabolism

## Cysteine biosynthesis, serine => cysteine (module M00021, complete in this genome)
Step 1: L-Serine <=> O-Acetyl-L-serine. L-Serine + Acetyl-CoA <=> O-Acetyl-L-serine + CoA (R00586, EC 2.3.1.30). Catalysed by serine O-acetyltransferase: APA01_17720.
Step 2: O-Acetyl-L-serine + Hydrogen sulfide => L-Cysteine. O-Acetyl-L-serine + Hydrogen sulfide <=> L-Cysteine + Acetate (R00897, EC 2.5.1.47). Catalysed by cysteine synthase: APA01_07480, APA01_22700.

## Methionine salvage pathway (module M00034, partly present)
Step 1: L-Methionine => S-Adenosyl-L-methionine. Orthophosphate + Diphosphate + S-Adenosyl-L-methionine <=> ATP + L-Methionine + H2O (R00177, EC 2.5.1.6). Catalysed by S-adenosylmethionine synthetase: APA01_02930.
Step 2: S-Adenosyl-L-methionine => S-Adenosylmethioninamine. S-Adenosyl-L-methionine + H+ <=> S-Adenosylmethioninamine + CO2 (R00178, EC 4.1.1.50). Catalysed by S-adenosylmethionine decarboxylase: APA01_24260.
Step 3: S-Adenosylmethioninamine => 5'-Methylthioadenosine. S-Adenosylmethioninamine + Putrescine <=> 5'-Methylthioadenosine + Spermidine (R01920, EC 2.5.1.16). Catalysed by spermidine synthase: APA01_24250.
Step 4: 5'-Methylthioadenosine => 5-Methylthio-D-ribose. 5'-Methylthioadenosine + H2O <=> Adenine + 5-Methylthio-D-ribose (R01401, EC 3.2.2.9). Catalysed by adenosylhomocysteine nucleosidase: APA01_01940.
Step 5: 5-Methylthio-D-ribose => S-Methyl-5-thio-D-ribose 1-phosphate. Reaction R04143. No gene is listed for this step.
Alternative to steps 4-5: 5'-Methylthioadenosine => S-Methyl-5-thio-D-ribose 1-phosphate. 5'-Methylthioadenosine + Orthophosphate <=> Adenine + S-Methyl-5-thio-D-ribose 1-phosphate (R01402, EC 2.4.2.28). Catalysed by 5'-methylthioadenosine phosphorylase: APA01_08090; purine-nucleoside/S-methyl-5'-thioadenosine phosphorylase / adenosine deaminase: APA01_23010.
Step 6: S-Methyl-5-thio-D-ribose 1-phosphate <=> S-Methyl-5-thio-D-ribulose 1-phosphate (R04420, EC 5.3.1.23). Catalysed by methylthioribose-1-phosphate isomerase: APA01_22670.
Step 7: S-Methyl-5-thio-D-ribulose 1-phosphate => 2,3-Diketo-5-methylthiopentyl-1-phosphate. S-Methyl-5-thio-D-ribulose 1-phosphate <=> 2,3-Diketo-5-methylthiopentyl-1-phosphate + H2O (R07392, EC 4.2.1.109). Catalysed by methylthioribulose-1-phosphate dehydratase: APA01_07340.
Step 8: 2,3-Diketo-5-methylthiopentyl-1-phosphate => 2-Hydroxy-3-keto-5-methylthiopentenyl-1-phosphate. Reaction R07393. No gene is listed for this step.
Step 9: 2-Hydroxy-3-keto-5-methylthiopentenyl-1-phosphate => 1,2-Dihydroxy-5-(methylthio)pent-1-en-3-one. Reaction R07394. No gene is listed for this step.
Alternative to steps 8-9: 2,3-Diketo-5-methylthiopentyl-1-phosphate => 1,2-Dihydroxy-5-(methylthio)pent-1-en-3-one. 2,3-Diketo-5-methylthiopentyl-1-phosphate + H2O <=> 1,2-Dihydroxy-5-(methylthio)pent-1-en-3-one + Orthophosphate (R07395, EC 3.1.3.77). Catalysed by enolase-phosphatase E1: APA01_07360.
Step 10: 1,2-Dihydroxy-5-(methylthio)pent-1-en-3-one => 4-Methylthio-2-oxobutanoic acid. 1,2-Dihydroxy-5-(methylthio)pent-1-en-3-one + Oxygen <=> 4-Methylthio-2-oxobutanoic acid + Formate (R07364, EC 1.13.11.54). Catalysed by 1,2-dihydroxy-3-keto-5-methylthiopentene dioxygenase: APA01_07350.
Step 11: 4-Methylthio-2-oxobutanoic acid => L-Methionine. Reaction R07396 or R12507. No gene is listed for this step.

## Methionine biosynthesis, aspartate => homoserine => methionine (module M00017, partly present)
Step 1: L-Aspartate => 4-Phospho-L-aspartate. ATP + L-Aspartate <=> ADP + 4-Phospho-L-aspartate (R00480, EC 2.7.2.4). Catalysed by aspartate kinase: APA01_11270.
Step 2: 4-Phospho-L-aspartate => L-Aspartate 4-semialdehyde. L-Aspartate 4-semialdehyde + Orthophosphate + NADP+ <=> 4-Phospho-L-aspartate + NADPH + H+ (R02291, EC 1.2.1.11). Catalysed by aspartate-semialdehyde dehydrogenase: APA01_00300.
Step 3: L-Aspartate 4-semialdehyde <=> L-Homoserine. L-Homoserine + NAD+ <=> L-Aspartate 4-semialdehyde + NADH + H+ (R01773, EC 1.1.1.3). Catalysed by homoserine dehydrogenase: APA01_21340. Alternatively: L-Homoserine + NADP+ <=> L-Aspartate 4-semialdehyde + NADPH + H+ (R01775, EC 1.1.1.3). Catalysed by homoserine dehydrogenase: APA01_21340.
Step 4: L-Homoserine <=> O-Succinyl-L-homoserine. Succinyl-CoA + L-Homoserine <=> CoA + O-Succinyl-L-homoserine (R01777, EC 2.3.1.46). Catalysed by homoserine O-acetyltransferase/O-succinyltransferase: APA01_06370.
Step 5: O-Succinyl-L-homoserine => L-Cystathionine. Reaction R03260. No gene is listed for this step.
Step 6: From the product of step 3: L-Homoserine => O-Phospho-L-homoserine. Reaction R01771. No gene is listed for this step.
Step 7: O-Phospho-L-homoserine => L-Cystathionine. Reaction R13363. No gene is listed for this step.
Step 8: L-Cystathionine => L-Homocysteine. L-Cystathionine + H2O <=> L-Homocysteine + Ammonia + Pyruvate (R01286, EC 4.4.1.13). Catalysed by cysteine-S-conjugate beta-lyase: APA01_11930.
Step 9: L-Homocysteine => L-Methionine. 5-Methyltetrahydrofolate + L-Homocysteine <=> Tetrahydrofolate + L-Methionine (R00946, EC 2.1.1.13). Catalysed by 5-methyltetrahydrofolate--homocysteine methyltransferase: APA01_24490. Alternatively: 5-Methyltetrahydropteroyltri-L-glutamate + L-Homocysteine <=> Tetrahydropteroyltri-L-glutamate + L-Methionine (R04405, EC 2.1.1.14). Catalysed by 5-methyltetrahydropteroyltriglutamate--homocysteine methyltransferase: APA01_42270.

## Further reactions
S-Adenosyl-L-homocysteine => S-Ribosyl-L-homocysteine. S-Adenosyl-L-homocysteine + H2O <=> S-Ribosyl-L-homocysteine + Adenine (R00194, EC 3.2.2.9). Catalysed by adenosylhomocysteine nucleosidase: APA01_01940.
S-Adenosyl-L-homocysteine => L-Homocysteine. S-Adenosyl-L-homocysteine + H2O <=> Adenosine + L-Homocysteine (R00192, EC 3.13.2.1). Catalysed by adenosylhomocysteinase: APA01_07710.
1,2-Dihydroxy-5-(methylthio)pent-1-en-3-one => 3-(Methylthio)propanoate. 1,2-Dihydroxy-5-(methylthio)pent-1-en-3-one + Oxygen <=> 3-(Methylthio)propanoate + Formate + CO (R07363, EC 1.13.11.53). Catalysed by 1,2-dihydroxy-3-keto-5-methylthiopentene dioxygenase: APA01_07350.
L-Homoserine => O-Acetyl-L-homoserine. Acetyl-CoA + L-Homoserine <=> CoA + O-Acetyl-L-homoserine (R01776, EC 2.3.1.31). Catalysed by homoserine O-acetyltransferase/O-succinyltransferase: APA01_06370.
2-Oxobutanoate <=> (S)-2-Aminobutanoate. (S)-2-Aminobutanoate + 2-Oxoglutarate <=> 2-Oxobutanoate + L-Glutamate (R10991, EC 2.6.1.42). Catalysed by branched-chain amino acid aminotransferase: APA01_19460, APA01_21420.
(S)-2-Aminobutanoate => gamma-L-Glutamyl-L-2-aminobutyrate. ATP + L-Glutamate + (S)-2-Aminobutanoate <=> ADP + Orthophosphate + gamma-L-Glutamyl-L-2-aminobutyrate (R10993, EC 6.3.2.2). Catalysed by glutamate---cysteine ligase: APA01_17270.
O-Succinyl-L-homoserine => L-Homocysteine. O-Succinyl-L-homoserine + Hydrogen sulfide <=> L-Homocysteine + Succinate (R01288, EC 2.5.1.-). Catalysed by O-succinylhomoserine sulfhydrylase: APA01_18390.
L-Cysteine <=> Pyruvate. L-Cysteine + H2O <=> Hydrogen sulfide + Pyruvate + Ammonia (R00782, EC 4.4.1.13). Catalysed by cysteine-S-conjugate beta-lyase: APA01_11930.
3-Sulfino-L-alanine <=> L-Alanine + Sulfur dioxide (R00863, EC 4.1.1.12). Catalysed by aspartate 4-decarboxylase: APA01_04430, APA01_15490.
3-Sulfino-L-alanine => 3-Sulfinylpyruvate. 3-Sulfino-L-alanine + 2-Oxoglutarate <=> 3-Sulfinylpyruvate + L-Glutamate (R02619, EC 2.6.1.1). Catalysed by aspartate aminotransferase: APA01_19530, APA01_19540, APA01_20750.
Mercaptopyruvate => Pyruvate. Mercaptopyruvate + Thioredoxin <=> Hydrogen sulfide + Pyruvate + Thioredoxin disulfide (R03105, EC 2.8.1.2). Catalysed by thiosulfate/3-mercaptopyruvate sulfurtransferase: APA01_03780, APA01_11940.
L-Cysteine <=> Mercaptopyruvate. L-Cysteine + 2-Oxoglutarate <=> Mercaptopyruvate + Glutamate (R00896, EC 2.6.1.1). Catalysed by aspartate aminotransferase: APA01_19530, APA01_19540, APA01_20750.
L-Cysteate <=> 3-Sulfopyruvate. L-Cysteate + 2-Oxoglutarate <=> 3-Sulfopyruvate + L-Glutamate (R02433, EC 2.6.1.1). Catalysed by aspartate aminotransferase: APA01_19530, APA01_19540, APA01_20750.
L-Cystine => Thiocysteine. L-Cystine + H2O <=> Pyruvate + Ammonia + Thiocysteine (R02408, EC 4.4.1.13). Catalysed by cysteine-S-conjugate beta-lyase: APA01_11930.
O-Phospho-L-serine <=> 3-Phosphonooxypyruvate. O-Phospho-L-serine + 2-Oxoglutarate <=> 3-Phosphonooxypyruvate + L-Glutamate (R04173, EC 2.6.1.52). Catalysed by phosphoserine aminotransferase: APA01_00230.
3-Phosphonooxypyruvate <=> 3-Phospho-D-glycerate. 3-Phospho-D-glycerate + NAD+ <=> 3-Phosphonooxypyruvate + NADH + H+ (R01513, EC 1.1.1.95). Catalysed by D-3-phosphoglycerate dehydrogenase / 2-oxoglutarate reductase: APA01_11910.
O-Phospho-L-serine => L-Cysteine. O-Phospho-L-serine + Hydrogen sulfide <=> L-Cysteine + Orthophosphate (R07274, EC 2.5.1.47). Catalysed by cysteine synthase: APA01_07480, APA01_22700.

## Modules complete in this genome
Cysteine biosynthesis, serine => cysteine (M00021)
